Carnitine shuttle (endoplasmic reticular) in Homo sapiens
Subsystem of Generic genome-scale metabolic model of Homo sapiens (QuantitativeBiology/ai-hackathon-humangem), a genome-scale metabolic model of Homo sapiens. It holds 131 reactions and 6 genes.

- CoA + O-acetylcarnitine <=> acetyl-CoA + L-carnitine in the endoplasmic reticulum. Acetyl-CoA:carnitine O-acetyltransferase (EC 2.3.1.7), encoded by CRAT. PMID 14598172, 2351134, 6361812, 8132483.
- L-carnitine [cytosol] + O-acetylcarnitine [endoplasmic reticulum] <=> L-carnitine [endoplasmic reticulum] + O-acetylcarnitine [cytosol]. solute carrier (L-carnitine), encoded by SLC22A5. PMID 14598172, 18406340, 6361812, 8132483, 1735445, 1988962, 2351134, 2355017, 7892212.
- L-carnitine [cytosol] + malonyl-carnitine [endoplasmic reticulum] <=> L-carnitine [endoplasmic reticulum] + malonyl-carnitine [cytosol]. solute carrier (L-carnitine), encoded by SLC25A20. PMID 14598172, 18406340, 6361812, 8132483, 1735445, 1988962, 2351134, 2355017, 7892212.
- CoA + malonyl-carnitine <=> L-carnitine + malonyl-CoA in the endoplasmic reticulum. palmitoyl-CoA:L-carnitine O-palmitoyltransferase (EC 2.3.1.7), encoded by CRAT. PMID 1735445, 1988962, 2355017, 6361812, 7892212.
- dodecanoylcarnitine [endoplasmic reticulum] + L-carnitine [cytosol] <=> dodecanoylcarnitine [cytosol] + L-carnitine [endoplasmic reticulum]. solute carrier (dodecanoylcarnitine), encoded by SLC22A5.
- CoA + dodecanoylcarnitine <=> lauroyl-CoA + L-carnitine in the endoplasmic reticulum. carnitine O-acetyltransferase (dodecanoylcarnitine) (EC 2.3.1.7), encoded by CRAT.
- L-carnitine [cytosol] + tridecanoylcarnitine [endoplasmic reticulum] <=> L-carnitine [endoplasmic reticulum] + tridecanoylcarnitine [cytosol]. solute carrier (L-carnitine), encoded by SLC22A5.
- CoA + tridecanoylcarnitine <=> L-carnitine + tridecanoyl-CoA in the endoplasmic reticulum. carnitine O-acetyltransferase (tridecanoylcarnitine) (EC 2.3.1.7), encoded by CRAT.
- L-carnitine [cytosol] + tetradecanoylcarnitine [endoplasmic reticulum] <=> L-carnitine [endoplasmic reticulum] + tetradecanoylcarnitine [cytosol]. solute carrier (L-carnitine), encoded by SLC22A5.
- CoA + tetradecanoylcarnitine <=> L-carnitine + myristoyl-CoA in the endoplasmic reticulum. carnitine O-acetyltransferase (tetradecanoylcarnitine) (EC 2.3.1.7), encoded by CRAT.
- L-carnitine [cytosol] + tetradecenoylcarnitine(5) [endoplasmic reticulum] <=> L-carnitine [endoplasmic reticulum] + tetradecenoylcarnitine(5) [cytosol]. solute carrier (L-carnitine), encoded by SLC22A5.
- (9E)-tetradecenoyl-CoA + L-carnitine <=> CoA + tetradecenoylcarnitine(5) in the endoplasmic reticulum. carnitine O-acetyltransferase ((9E)-tetradecenoyl-CoA) (EC 2.3.1.7), encoded by CRAT.
- L-carnitine [cytosol] + tetradecenoylcarnitine(7) [endoplasmic reticulum] <=> L-carnitine [endoplasmic reticulum] + tetradecenoylcarnitine(7) [cytosol]. solute carrier (L-carnitine), encoded by SLC22A5.
- (7Z)-tetradecenoyl-CoA + L-carnitine <=> CoA + tetradecenoylcarnitine(7) in the endoplasmic reticulum. carnitine O-acetyltransferase ((7Z)-tetradecenoyl-CoA) (EC 2.3.1.7), encoded by CRAT.
- L-carnitine [cytosol] + tetradecenoylcarnitine(9) [endoplasmic reticulum] <=> L-carnitine [endoplasmic reticulum] + tetradecenoylcarnitine(9) [cytosol]. solute carrier (L-carnitine), encoded by SLC22A5.
- 5-tetradecenoyl-CoA + L-carnitine <=> CoA + tetradecenoylcarnitine(9) in the endoplasmic reticulum. carnitine O-acetyltransferase (5-tetradecenoyl-CoA) (EC 2.3.1.7), encoded by CRAT.
- L-carnitine [cytosol] + pentadecanoylcarnitine [endoplasmic reticulum] <=> L-carnitine [endoplasmic reticulum] + pentadecanoylcarnitine [cytosol]. solute carrier (L-carnitine), encoded by SLC22A5.
- CoA + pentadecanoylcarnitine <=> L-carnitine + pentadecanoyl-CoA in the endoplasmic reticulum. carnitine O-acetyltransferase (pentadecanoylcarnitine) (EC 2.3.1.7), encoded by CRAT.
- L-carnitine [cytosol] + L-palmitoylcarnitine [endoplasmic reticulum] <=> L-carnitine [endoplasmic reticulum] + L-palmitoylcarnitine [cytosol]. solute carrier (L-carnitine), encoded by SLC22A5. PMID 14598172, 18406340, 6361812, 8132483, 1735445, 1988962, 2351134, 2355017, 7892212, 9399886.
- CoA + L-palmitoylcarnitine <=> L-carnitine + palmitoyl-CoA in the endoplasmic reticulum. palmitoyl-CoA:L-carnitine O-palmitoyltransferase (EC 2.3.1.7), encoded by CRAT. PMID 1735445, 1988962, 2355017, 6361812, 7892212, 7711730.
- hexadecenoylcarnitine(9) [endoplasmic reticulum] + L-carnitine [cytosol] <=> hexadecenoylcarnitine(9) [cytosol] + L-carnitine [endoplasmic reticulum]. solute carrier (hexadecenoylcarnitine(9)), encoded by SLC22A5.
- 7-hexadecenoyl-CoA + L-carnitine <=> CoA + hexadecenoylcarnitine(9) in the endoplasmic reticulum. carnitine O-acetyltransferase (7-hexadecenoyl-CoA) (EC 2.3.1.7), encoded by CRAT.
- L-carnitine [cytosol] + palmitoleoyl-carnitine [endoplasmic reticulum] <=> L-carnitine [endoplasmic reticulum] + palmitoleoyl-carnitine [cytosol]. solute carrier (L-carnitine), encoded by SLC22A5. PMID 14598172, 18406340, 6361812, 8132483, 1735445, 1988962, 2351134, 2355017, 7892212.
- CoA + palmitoleoyl-carnitine <=> L-carnitine + palmitoleoyl-CoA in the endoplasmic reticulum. palmitoyl-CoA:L-carnitine O-palmitoyltransferase (EC 2.3.1.7), encoded by CRAT. PMID 1735445, 1988962, 2355017, 6361812, 7892212.
- heptadecanoylcarnitine [endoplasmic reticulum] + L-carnitine [cytosol] <=> heptadecanoylcarnitine [cytosol] + L-carnitine [endoplasmic reticulum]. solute carrier (heptadecanoylcarnitine), encoded by SLC22A5.
- CoA + heptadecanoylcarnitine <=> heptadecanoyl-CoA + L-carnitine in the endoplasmic reticulum. carnitine O-acetyltransferase (heptadecanoylcarnitine) (EC 2.3.1.7), encoded by CRAT.
- heptadecenoylcarnitine(7) [endoplasmic reticulum] + L-carnitine [cytosol] <=> heptadecenoylcarnitine(7) [cytosol] + L-carnitine [endoplasmic reticulum]. solute carrier (heptadecenoylcarnitine(7)), encoded by SLC22A5.
- (10Z)-heptadecenoyl-CoA + L-carnitine <=> CoA + heptadecenoylcarnitine(7) in the endoplasmic reticulum. carnitine O-acetyltransferase ((10Z)-heptadecenoyl-CoA) (EC 2.3.1.7), encoded by CRAT.
- heptadecenoylcarnitine(8) [endoplasmic reticulum] + L-carnitine [cytosol] <=> heptadecenoylcarnitine(8) [cytosol] + L-carnitine [endoplasmic reticulum]. solute carrier (heptadecenoylcarnitine(8)), encoded by SLC22A5.
- 9-heptadecenoyl-CoA + L-carnitine <=> CoA + heptadecenoylcarnitine(8) in the endoplasmic reticulum. carnitine O-acetyltransferase (9-heptadecenoyl-CoA) (EC 2.3.1.7), encoded by CRAT.
- L-carnitine [cytosol] + stearoylcarnitine [endoplasmic reticulum] <=> L-carnitine [endoplasmic reticulum] + stearoylcarnitine [cytosol]. solute carrier (L-carnitine), encoded by SLC22A5.
- CoA + stearoylcarnitine <=> L-carnitine + stearoyl-CoA in the endoplasmic reticulum. carnitine O-acetyltransferase (stearoylcarnitine) (EC 2.3.1.7), encoded by CRAT.
- L-carnitine [cytosol] + octadecenoylcarnitine(5) [endoplasmic reticulum] <=> L-carnitine [endoplasmic reticulum] + octadecenoylcarnitine(5) [cytosol]. solute carrier (L-carnitine), encoded by SLC22A5.
- (13Z)-octadecenoyl-CoA + L-carnitine <=> CoA + octadecenoylcarnitine(5) in the endoplasmic reticulum. carnitine O-acetyltransferase ((13Z)-octadecenoyl-CoA) (EC 2.3.1.7), encoded by CRAT.
- L-carnitine [cytosol] + (11Z)-octadecenoylcarnitine [endoplasmic reticulum] <=> L-carnitine [endoplasmic reticulum] + (11Z)-octadecenoylcarnitine [cytosol]. solute carrier (L-carnitine), encoded by SLC22A5.
- CoA + (11Z)-octadecenoylcarnitine <=> cis-vaccenoyl-CoA + L-carnitine in the endoplasmic reticulum. carnitine O-acetyltransferase (octadecenoylcarnitine(7)) (EC 2.3.1.7), encoded by CRAT.
- L-carnitine [endoplasmic reticulum] + L-oleoylcarnitine [cytosol] => L-carnitine [cytosol] + L-oleoylcarnitine [endoplasmic reticulum]. solute carrier (L-carnitine), encoded by SLC22A5. PMID 14598172, 18406340, 6361812, 8132483, 1735445, 1988962, 2351134, 2355017, 7892212.
- L-carnitine [cytosol] + (7Z)-octadecenoylcarnitine [endoplasmic reticulum] <=> L-carnitine [endoplasmic reticulum] + (7Z)-octadecenoylcarnitine [cytosol]. solute carrier (L-carnitine), encoded by SLC22A5.
- CoA + L-oleoylcarnitine <=> L-carnitine + oleoyl-CoA in the endoplasmic reticulum. carnitine O-acetyltransferase (L-oleoylcarnitine) (EC 2.3.1.7), encoded by CRAT. PMID 1735445, 1988962, 2355017, 6361812, 7892212.
- (9E)-octadecenoylcarnitine [cytosol] + L-carnitine [endoplasmic reticulum] => (9E)-octadecenoylcarnitine [endoplasmic reticulum] + L-carnitine [cytosol]. solute carrier ((9E)-octadecenoylcarnitine), encoded by SLC22A5.
- (9E)-octadecenoylcarnitine + CoA => (9E)-octadecenoyl-CoA + L-carnitine in the endoplasmic reticulum. carnitine O-acetyltransferase ((9E)-octadecenoylcarnitine) (EC 2.3.1.7), encoded by CRAT.
- (7Z)-octadecenoyl-CoA + L-carnitine <=> CoA + (7Z)-octadecenoylcarnitine in the endoplasmic reticulum. carnitine O-acetyltransferase ((7Z)-octadecenoyl-CoA) (EC 2.3.1.7), encoded by CRAT.
- (6Z,9Z)-octadecadienoylcarnitine [cytosol] + L-carnitine [endoplasmic reticulum] => (6Z,9Z)-octadecadienoylcarnitine [endoplasmic reticulum] + L-carnitine [cytosol]. solute carrier ((6Z,9Z)-octadecadienoylcarnitine), encoded by SLC22A5.
- (6Z,9Z)-octadecadienoylcarnitine + CoA => (6Z,9Z)-octadecadienoyl-CoA + L-carnitine in the endoplasmic reticulum. carnitine O-acetyltransferase ((6Z,9Z)-octadecadienoylcarnitine) (EC 2.3.1.7), encoded by CRAT.
- L-carnitine [cytosol] + nonadecanoylcarnitine [endoplasmic reticulum] <=> L-carnitine [endoplasmic reticulum] + nonadecanoylcarnitine [cytosol]. solute carrier (L-carnitine), encoded by SLC22A5.
- CoA + nonadecanoylcarnitine <=> L-carnitine + nonadecanoyl-CoA in the endoplasmic reticulum. carnitine O-acetyltransferase (nonadecanoylcarnitine) (EC 2.3.1.7), encoded by CRAT.
- eicosanoylcarnitine [endoplasmic reticulum] + L-carnitine [cytosol] <=> eicosanoylcarnitine [cytosol] + L-carnitine [endoplasmic reticulum]. solute carrier (eicosanoylcarnitine), encoded by SLC22A5.
- CoA + eicosanoylcarnitine <=> eicosanoyl-CoA + L-carnitine in the endoplasmic reticulum. carnitine O-acetyltransferase (eicosanoylcarnitine) (EC 2.3.1.7), encoded by CRAT.
- eicosenoylcarnitine(9) [endoplasmic reticulum] + L-carnitine [cytosol] <=> eicosenoylcarnitine(9) [cytosol] + L-carnitine [endoplasmic reticulum]. solute carrier (eicosenoylcarnitine(9)), encoded by SLC22A5.
- (11Z)-eicosenoyl-CoA + L-carnitine <=> CoA + eicosenoylcarnitine(9) in the endoplasmic reticulum. carnitine O-acetyltransferase ((11Z)-eicosenoyl-CoA) (EC 2.3.1.7), encoded by CRAT.
- eicosenoylcarnitine(11) [endoplasmic reticulum] + L-carnitine [cytosol] <=> eicosenoylcarnitine(11) [cytosol] + L-carnitine [endoplasmic reticulum]. solute carrier (eicosenoylcarnitine(11)), encoded by SLC22A5.
- 9-eicosenoyl-CoA + L-carnitine <=> CoA + eicosenoylcarnitine(11) in the endoplasmic reticulum. carnitine O-acetyltransferase (9-eicosenoyl-CoA) (EC 2.3.1.7), encoded by CRAT.
- eicosenoylcarnitine(7) [endoplasmic reticulum] + L-carnitine [cytosol] <=> eicosenoylcarnitine(7) [cytosol] + L-carnitine [endoplasmic reticulum]. solute carrier (eicosenoylcarnitine(7)), encoded by SLC22A5.
- (13Z)-eicosenoyl-CoA + L-carnitine <=> CoA + eicosenoylcarnitine(7) in the endoplasmic reticulum. carnitine O-acetyltransferase ((13Z)-eicosenoyl-CoA) (EC 2.3.1.7), encoded by CRAT.
- (8Z,11Z)-eicosadienoylcarnitine [cytosol] + L-carnitine [endoplasmic reticulum] <=> (8Z,11Z)-eicosadienoylcarnitine [endoplasmic reticulum] + L-carnitine [cytosol]. solute carrier ((8Z,11Z)-eicosadienoylcarnitine), encoded by SLC22A5.
- (8Z,11Z)-eicosadienoyl-CoA + L-carnitine <=> (8Z,11Z)-eicosadienoylcarnitine + CoA in the endoplasmic reticulum. carnitine O-acetyltransferase ((8Z,11Z)-eicosadienoyl-CoA) (EC 2.3.1.7), encoded by CRAT.
- (5Z,8Z,11Z)-eicosatrienoylcarnitine [cytosol] + L-carnitine [endoplasmic reticulum] <=> (5Z,8Z,11Z)-eicosatrienoylcarnitine [endoplasmic reticulum] + L-carnitine [cytosol]. solute carrier ((5Z,8Z,11Z)-eicosatrienoylcarnitine), encoded by SLC22A5.
- (5Z,8Z,11Z)-eicosatrienoyl-CoA + L-carnitine <=> (5Z,8Z,11Z)-eicosatrienoylcarnitine + CoA in the endoplasmic reticulum. carnitine O-acetyltransferase ((5Z,8Z,11Z)-eicosatrienoyl-CoA) (EC 2.3.1.7), encoded by CRAT.
- heneicosanoylcarnitine [endoplasmic reticulum] + L-carnitine [cytosol] <=> heneicosanoylcarnitine [cytosol] + L-carnitine [endoplasmic reticulum]. solute carrier (heneicosanoylcarnitine), encoded by SLC22A5.
- CoA + heneicosanoylcarnitine <=> heneicosanoyl-CoA + L-carnitine in the endoplasmic reticulum. carnitine O-acetyltransferase (heneicosanoylcarnitine) (EC 2.3.1.7), encoded by CRAT.
- docosanoylcarnitine [endoplasmic reticulum] + L-carnitine [cytosol] <=> docosanoylcarnitine [cytosol] + L-carnitine [endoplasmic reticulum]. solute carrier (docosanoylcarnitine), encoded by SLC22A5.
- CoA + docosanoylcarnitine <=> docosanoyl-CoA + L-carnitine in the endoplasmic reticulum. carnitine O-acetyltransferase (docosanoylcarnitine) (EC 2.3.1.7), encoded by CRAT.
- docosenoylcarnitine [endoplasmic reticulum] + L-carnitine [cytosol] <=> docosenoylcarnitine [cytosol] + L-carnitine [endoplasmic reticulum]. solute carrier (docosenoylcarnitine), encoded by SLC22A5.
- (13Z)-docosenoyl-CoA + L-carnitine <=> CoA + docosenoylcarnitine in the endoplasmic reticulum. carnitine O-acetyltransferase ((13Z)-docosenoyl-CoA) (EC 2.3.1.7), encoded by CRAT.
- docosenoylcarnitine(11) [endoplasmic reticulum] + L-carnitine [cytosol] <=> docosenoylcarnitine(11) [cytosol] + L-carnitine [endoplasmic reticulum]. solute carrier (docosenoylcarnitine(11)), encoded by SLC22A5.
- (11Z)-docosenoyl-CoA + L-carnitine <=> CoA + docosenoylcarnitine(11) in the endoplasmic reticulum. carnitine O-acetyltransferase ((11Z)-docosenoyl-CoA) (EC 2.3.1.7), encoded by CRAT.
- L-carnitine [cytosol] + octadecatrienoylcarnitine [endoplasmic reticulum] <=> L-carnitine [endoplasmic reticulum] + octadecatrienoylcarnitine [cytosol]. solute carrier (L-carnitine), encoded by SLC22A5.
- CoA + octadecatrienoylcarnitine <=> L-carnitine + linolenoyl-CoA in the endoplasmic reticulum. carnitine O-acetyltransferase (octadecatrienoylcarnitine) (EC 2.3.1.7), encoded by CRAT.
- (6Z,9Z,12Z,15Z)-octadecatetraenoylcarnitine [cytosol] + L-carnitine [endoplasmic reticulum] <=> (6Z,9Z,12Z,15Z)-octadecatetraenoylcarnitine [endoplasmic reticulum] + L-carnitine [cytosol]. solute carrier ((6Z,9Z,12Z,15Z)-octadecatetraenoylcarnitine), encoded by SLC22A5.
- (6Z,9Z,12Z,15Z)-octadecatetraenoyl-CoA + L-carnitine <=> (6Z,9Z,12Z,15Z)-octadecatetraenoylcarnitine + CoA in the endoplasmic reticulum. carnitine O-acetyltransferase ((6Z,9Z,12Z,15Z)-octadecatetraenoyl-CoA) (EC 2.3.1.7), encoded by CRAT.
- (8Z,11Z,14Z,17Z)-eicosatetraenoylcarnitine [cytosol] + L-carnitine [endoplasmic reticulum] <=> (8Z,11Z,14Z,17Z)-eicosatetraenoylcarnitine [endoplasmic reticulum] + L-carnitine [cytosol]. solute carrier ((8Z,11Z,14Z,17Z)-eicosatetraenoylcarnitine), encoded by SLC22A5.
- (8Z,11Z,14Z,17Z)-eicosatetraenoyl-CoA + L-carnitine <=> (8Z,11Z,14Z,17Z)-eicosatetraenoylcarnitine + CoA in the endoplasmic reticulum. carnitine O-acetyltransferase ((8Z,11Z,14Z,17Z)-eicosatetraenoyl-CoA) (EC 2.3.1.7), encoded by CRAT.
- (5Z,8Z,11Z,14Z,17Z)-eicosapentaenoylcarnitine [cytosol] + L-carnitine [endoplasmic reticulum] <=> (5Z,8Z,11Z,14Z,17Z)-eicosapentaenoylcarnitine [endoplasmic reticulum] + L-carnitine [cytosol]. solute carrier ((5Z,8Z,11Z,14Z,17Z)-eicosapentaenoylcarnitine), encoded by SLC22A5.
- (5Z,8Z,11Z,14Z,17Z)-eicosapentaenoyl-CoA + L-carnitine <=> (5Z,8Z,11Z,14Z,17Z)-eicosapentaenoylcarnitine + CoA in the endoplasmic reticulum. carnitine O-acetyltransferase ((5Z,8Z,11Z,14Z,17Z)-eicosapentaenoyl-CoA) (EC 2.3.1.7), encoded by CRAT.
- (7Z,10Z,13Z,16Z,19Z)-docosapentaenoylcarnitine [cytosol] + L-carnitine [endoplasmic reticulum] <=> (7Z,10Z,13Z,16Z,19Z)-docosapentaenoylcarnitine [endoplasmic reticulum] + L-carnitine [cytosol]. solute carrier ((7Z,10Z,13Z,16Z,19Z)-docosapentaenoylcarnitine), encoded by SLC22A5.
- (7Z,10Z,13Z,16Z,19Z)-docosapentaenoyl-CoA + L-carnitine <=> (7Z,10Z,13Z,16Z,19Z)-docosapentaenoylcarnitine + CoA in the endoplasmic reticulum. carnitine O-acetyltransferase ((7Z,10Z,13Z,16Z,19Z)-docosapentaenoyl-CoA) (EC 2.3.1.7), encoded by CRAT.
- docosahexaenoylcarnitine [endoplasmic reticulum] + L-carnitine [cytosol] <=> docosahexaenoylcarnitine [cytosol] + L-carnitine [endoplasmic reticulum]. solute carrier (docosahexaenoylcarnitine), encoded by SLC22A5.
- (4Z,7Z,10Z,13Z,16Z,19Z)-docosahexaenoyl-CoA + L-carnitine <=> CoA + docosahexaenoylcarnitine in the endoplasmic reticulum. carnitine O-acetyltransferase ((4Z,7Z,10Z,13Z,16Z,19Z)-docosahexaenoyl-CoA) (EC 2.3.1.7), encoded by CRAT.
- (11Z,14Z,17Z)-eicosatrienoylcarnitine [cytosol] + L-carnitine [endoplasmic reticulum] <=> (11Z,14Z,17Z)-eicosatrienoylcarnitine [endoplasmic reticulum] + L-carnitine [cytosol]. solute carrier ((11Z,14Z,17Z)-eicosatrienoylcarnitine), encoded by SLC22A5.
- (11Z,14Z,17Z)-eicosatrienoyl-CoA + L-carnitine <=> (11Z,14Z,17Z)-eicosatrienoylcarnitine + CoA in the endoplasmic reticulum. carnitine O-acetyltransferase ((11Z,14Z,17Z)-eicosatrienoyl-CoA) (EC 2.3.1.7), encoded by CRAT.
- 13,16,19-docosatrienoylcarnitine [cytosol] + L-carnitine [endoplasmic reticulum] <=> 13,16,19-docosatrienoylcarnitine [endoplasmic reticulum] + L-carnitine [cytosol]. solute carrier (13,16,19-docosatrienoylcarnitine), encoded by SLC22A5.
- 13,16,19-docosatrienoyl-CoA + L-carnitine <=> 13,16,19-docosatrienoylcarnitine + CoA in the endoplasmic reticulum. carnitine O-acetyltransferase (13,16,19-docosatrienoyl-CoA) (EC 2.3.1.7), encoded by CRAT.
- 10,13,16,19-docosatetraenoylcarnitine [cytosol] + L-carnitine [endoplasmic reticulum] <=> 10,13,16,19-docosatetraenoylcarnitine [endoplasmic reticulum] + L-carnitine [cytosol]. solute carrier (10,13,16,19-docosatetraenoylcarnitine), encoded by SLC22A5.
- 10,13,16,19-docosatetraenoyl-CoA + L-carnitine <=> 10,13,16,19-docosatetraenoylcarnitine + CoA in the endoplasmic reticulum. carnitine O-acetyltransferase (10,13,16,19-docosatetraenoyl-CoA) (EC 2.3.1.7), encoded by CRAT.
- 12,15,18,21-tetracosatetraenoylcarnitine [cytosol] + L-carnitine [endoplasmic reticulum] <=> 12,15,18,21-tetracosatetraenoylcarnitine [endoplasmic reticulum] + L-carnitine [cytosol]. solute carrier (12,15,18,21-tetracosatetraenoylcarnitine), encoded by SLC22A5.
- 12,15,18,21-tetracosatetraenoyl-CoA + L-carnitine <=> 12,15,18,21-tetracosatetraenoylcarnitine + CoA in the endoplasmic reticulum. carnitine O-acetyltransferase (12,15,18,21-tetracosatetraenoyl-CoA) (EC 2.3.1.7), encoded by CRAT.
- L-carnitine [cytosol] + linoleic-carnitine [endoplasmic reticulum] <=> L-carnitine [endoplasmic reticulum] + linoleic-carnitine [cytosol]. solute carrier (L-carnitine), encoded by SLC22A5.
- CoA + linoleic-carnitine <=> L-carnitine + linoleoyl-CoA in the endoplasmic reticulum. palmitoyl-CoA:L-carnitine O-palmitoyltransferase (EC 2.3.1.7), encoded by CRAT.
- gamma-linolenoylcarnitine [endoplasmic reticulum] + L-carnitine [cytosol] <=> gamma-linolenoylcarnitine [cytosol] + L-carnitine [endoplasmic reticulum]. solute carrier (gamma-linolenoylcarnitine), encoded by SLC22A5.
- CoA + gamma-linolenoylcarnitine <=> gamma-linolenoyl-CoA + L-carnitine in the endoplasmic reticulum. carnitine O-acetyltransferase (gamma-linolenoylcarnitine) (EC 2.3.1.7), encoded by CRAT.
- eicosatrienoylcarnitine [endoplasmic reticulum] + L-carnitine [cytosol] <=> eicosatrienoylcarnitine [cytosol] + L-carnitine [endoplasmic reticulum]. solute carrier (eicosatrienoylcarnitine), encoded by SLC22A5.
- CoA + eicosatrienoylcarnitine <=> dihomo-gamma-linolenoyl-CoA + L-carnitine in the endoplasmic reticulum. carnitine O-acetyltransferase (eicosatrienoylcarnitine) (EC 2.3.1.7), encoded by CRAT.
- arachidonyl-carnitine [endoplasmic reticulum] + L-carnitine [cytosol] <=> arachidonyl-carnitine [cytosol] + L-carnitine [endoplasmic reticulum]. solute carrier (arachidonyl-carnitine), encoded by SLC22A5.
- arachidonyl-carnitine + CoA <=> arachidonoyl-CoA + L-carnitine in the endoplasmic reticulum. palmitoyl-CoA:L-carnitine O-palmitoyltransferase (EC 2.3.1.7), encoded by CRAT.
- L-carnitine [cytosol] + docosatetraenoylcarnitine [endoplasmic reticulum] <=> L-carnitine [endoplasmic reticulum] + docosatetraenoylcarnitine [cytosol]. solute carrier (L-carnitine), encoded by SLC22A5.
- (7Z,10Z,13Z,16Z)-docosatetraenoyl-CoA + L-carnitine <=> CoA + docosatetraenoylcarnitine in the endoplasmic reticulum. carnitine O-acetyltransferase ((7Z,10Z,13Z,16Z)-docosatetraenoyl-CoA) (EC 2.3.1.7), encoded by CRAT.
- (4Z,7Z,10Z,13Z,16Z)-docosapentaenoylcarnitine [cytosol] + L-carnitine [endoplasmic reticulum] <=> (4Z,7Z,10Z,13Z,16Z)-docosapentaenoylcarnitine [endoplasmic reticulum] + L-carnitine [cytosol]. solute carrier ((4Z,7Z,10Z,13Z,16Z)-docosapentaenoylcarnitine), encoded by SLC22A5.
- (4Z,7Z,10Z,13Z,16Z)-docosapentaenoyl-CoA + L-carnitine <=> (4Z,7Z,10Z,13Z,16Z)-docosapentaenoylcarnitine + CoA in the endoplasmic reticulum. carnitine O-acetyltransferase ((4Z,7Z,10Z,13Z,16Z)-docosapentaenoyl-CoA) (EC 2.3.1.7), encoded by CRAT.
- eicosadienoylcarnitine [endoplasmic reticulum] + L-carnitine [cytosol] <=> eicosadienoylcarnitine [cytosol] + L-carnitine [endoplasmic reticulum]. solute carrier (eicosadienoylcarnitine), encoded by SLC22A5.
- (11Z,14Z)-eicosadienoyl-CoA + L-carnitine <=> CoA + eicosadienoylcarnitine in the endoplasmic reticulum. carnitine O-acetyltransferase ((11Z,14Z)-eicosadienoyl-CoA) (EC 2.3.1.7), encoded by CRAT.
- (13Z,16Z)-docosadienoylcarnitine [cytosol] + L-carnitine [endoplasmic reticulum] <=> (13Z,16Z)-docosadienoylcarnitine [endoplasmic reticulum] + L-carnitine [cytosol]. solute carrier ((13Z,16Z)-docosadienoylcarnitine), encoded by SLC22A5.
- (13Z,16Z)-docosadienoyl-CoA + L-carnitine <=> (13Z,16Z)-docosadienoylcarnitine + CoA + H+ in the endoplasmic reticulum. carnitine O-acetyltransferase ((13Z,16Z)-docosadienoyl-CoA) (EC 2.3.1.7), encoded by CRAT.
- 10,13,16-docosatrienoylcarnitine [cytosol] + L-carnitine [endoplasmic reticulum] <=> 10,13,16-docosatrienoylcarnitine [endoplasmic reticulum] + L-carnitine [cytosol]. solute carrier (10,13,16-docosatrienoylcarnitine), encoded by SLC22A5.
- 10,13,16-docosatrienoyl-CoA + L-carnitine <=> 10,13,16-docosatrienoylcarnitine + CoA in the endoplasmic reticulum. carnitine O-acetyltransferase (10,13,16-docosatrienoyl-CoA) (EC 2.3.1.7), encoded by CRAT.
- CoA + tricosanoylcarnitine <=> L-carnitine + tricosanoyl-CoA in the cytosol. carnitine O-palmitoyltransferase (tricosanoylcarnitine) (EC 2.3.1.21), encoded by CPT1A or CPT1C or CPT1B.
- L-carnitine [cytosol] + tricosanoylcarnitine [endoplasmic reticulum] <=> L-carnitine [endoplasmic reticulum] + tricosanoylcarnitine [cytosol]. solute carrier (L-carnitine), encoded by SLC22A5.
- CoA + tricosanoylcarnitine <=> L-carnitine + tricosanoyl-CoA in the endoplasmic reticulum. carnitine O-acetyltransferase (tricosanoylcarnitine) (EC 2.3.1.7), encoded by CRAT.
- L-carnitine [cytosol] + tetracosanoylcarnitine [endoplasmic reticulum] <=> L-carnitine [endoplasmic reticulum] + tetracosanoylcarnitine [cytosol]. solute carrier (L-carnitine), encoded by SLC22A5.
- CoA + tetracosanoylcarnitine <=> L-carnitine + tetracosanoyl-CoA in the endoplasmic reticulum. carnitine O-acetyltransferase (tetracosanoylcarnitine) (EC 2.3.1.7), encoded by CRAT.
- (15Z)-tetracosenoylcarnitine [cytosol] + L-carnitine [endoplasmic reticulum] <=> (15Z)-tetracosenoylcarnitine [endoplasmic reticulum] + L-carnitine [cytosol]. solute carrier ((15Z)-tetracosenoylcarnitine), encoded by SLC22A5.
- (15Z)-tetracosenoyl-CoA + L-carnitine <=> (15Z)-tetracosenoylcarnitine + CoA in the endoplasmic reticulum. carnitine O-acetyltransferase ((15Z)-tetracosenoyl-CoA) (EC 2.3.1.7), encoded by CRAT.
- CoA + tetracosanoylcarnitine <=> L-carnitine + tetracosanoyl-CoA in the cytosol. carnitine O-palmitoyltransferase (tetracosanoylcarnitine) (EC 2.3.1.21), encoded by CPT1A or CPT1C or CPT1B.
- (15Z)-tetracosenoyl-CoA + L-carnitine <=> (15Z)-tetracosenoylcarnitine + CoA in the cytosol. carnitine O-palmitoyltransferase ((15Z)-tetracosenoyl-CoA) (EC 2.3.1.21), encoded by CPT1A or CPT1C or CPT1B.
- CoA + hexacosanoylcarnitine <=> hexacosanoyl-CoA + L-carnitine in the cytosol. carnitine O-palmitoyltransferase (hexacosanoylcarnitine) (EC 2.3.1.21), encoded by CPT1A or CPT1C or CPT1B.
- hexacosanoylcarnitine [endoplasmic reticulum] + L-carnitine [cytosol] <=> hexacosanoylcarnitine [cytosol] + L-carnitine [endoplasmic reticulum]. solute carrier (hexacosanoylcarnitine), encoded by SLC22A5.
- CoA + hexacosanoylcarnitine <=> hexacosanoyl-CoA + L-carnitine in the endoplasmic reticulum. carnitine O-acetyltransferase (hexacosanoylcarnitine) (EC 2.3.1.7), encoded by CRAT.
- hexacosenoylcarnitine [endoplasmic reticulum] + L-carnitine [cytosol] <=> hexacosenoylcarnitine [cytosol] + L-carnitine [endoplasmic reticulum]. solute carrier (hexacosenoylcarnitine), encoded by SLC22A5.
- CoA + hexacosenoylcarnitine <=> hexacosenoyl-CoA + L-carnitine in the cytosol. carnitine O-palmitoyltransferase (hexacosenoylcarnitine) (EC 2.3.1.21), encoded by CPT1A or CPT1C or CPT1B.
- (9Z,12Z,15Z,18Z,21Z)-tetracosapentaenoyl-CoA + L-carnitine <=> (9Z,12Z,15Z,18Z,21Z)-tetracosapentaenoylcarnitine + CoA in the cytosol. carnitine O-palmitoyltransferase ((9Z,12Z,15Z,18Z,21Z)-tetracosapentaenoyl-CoA) (EC 2.3.1.21), encoded by CPT1A or CPT1C or CPT1B.
- (9Z,12Z,15Z,18Z,21Z)-tetracosapentaenoylcarnitine [cytosol] + L-carnitine [endoplasmic reticulum] <=> (9Z,12Z,15Z,18Z,21Z)-tetracosapentaenoylcarnitine [endoplasmic reticulum] + L-carnitine [cytosol]. solute carrier ((9Z,12Z,15Z,18Z,21Z)-tetracosapentaenoylcarnitine), encoded by SLC22A5.
- (9Z,12Z,15Z,18Z,21Z)-tetracosapentaenoyl-CoA + L-carnitine <=> (9Z,12Z,15Z,18Z,21Z)-tetracosapentaenoylcarnitine + CoA in the endoplasmic reticulum. carnitine O-acetyltransferase ((9Z,12Z,15Z,18Z,21Z)-tetracosapentaenoyl-CoA) (EC 2.3.1.7), encoded by CRAT.
- (9Z,12Z,15Z,18Z)-tetracosatetraenoyl-CoA + L-carnitine <=> (9Z,12Z,15Z,18Z)-tetracosatetraenoylcarnitine + CoA in the cytosol. carnitine O-palmitoyltransferase ((9Z,12Z,15Z,18Z)-tetracosatetraenoyl-CoA) (EC 2.3.1.21), encoded by CPT1A or CPT1B.
- (9Z,12Z,15Z,18Z)-tetracosatetraenoylcarnitine [cytosol] + L-carnitine [endoplasmic reticulum] <=> (9Z,12Z,15Z,18Z)-tetracosatetraenoylcarnitine [endoplasmic reticulum] + L-carnitine [cytosol]. solute carrier ((9Z,12Z,15Z,18Z)-tetracosatetraenoylcarnitine), encoded by SLC22A5.
- (9Z,12Z,15Z,18Z)-tetracosatetraenoyl-CoA + L-carnitine <=> (9Z,12Z,15Z,18Z)-tetracosatetraenoylcarnitine + CoA in the endoplasmic reticulum. carnitine O-acetyltransferase ((9Z,12Z,15Z,18Z)-tetracosatetraenoyl-CoA) (EC 2.3.1.7), encoded by CRAT.
- (6Z,9Z,12Z,15Z,18Z)-tetracosapentaenoyl-CoA + L-carnitine <=> (6Z,9Z,12Z,15Z,18Z)-tetracosapentaenoylcarnitine + CoA in the cytosol. carnitine O-palmitoyltransferase ((6Z,9Z,12Z,15Z,18Z)-tetracosapentaenoyl-CoA) (EC 2.3.1.21), encoded by CPT1A or CPT1C or CPT1B.
- (6Z,9Z,12Z,15Z,18Z)-tetracosapentaenoylcarnitine [cytosol] + L-carnitine [endoplasmic reticulum] <=> (6Z,9Z,12Z,15Z,18Z)-tetracosapentaenoylcarnitine [endoplasmic reticulum] + L-carnitine [cytosol]. solute carrier ((6Z,9Z,12Z,15Z,18Z)-tetracosapentaenoylcarnitine), encoded by SLC22A5.
- (6Z,9Z,12Z,15Z,18Z)-tetracosapentaenoyl-CoA + L-carnitine <=> (6Z,9Z,12Z,15Z,18Z)-tetracosapentaenoylcarnitine + CoA in the endoplasmic reticulum. carnitine O-acetyltransferase ((6Z,9Z,12Z,15Z,18Z)-tetracosapentaenoyl-CoA) (EC 2.3.1.7), encoded by CRAT.
- (6Z,9Z,12Z,15Z,18Z,21Z)-tetracosahexaenoyl-CoA + L-carnitine <=> (6Z,9Z,12Z,15Z,18Z,21Z)-tetracosahexaenoylcarnitine + CoA in the cytosol. carnitine O-palmitoyltransferase (EC 2.3.1.21), encoded by CPT1A or CPT1C or CPT1B.
- (6Z,9Z,12Z,15Z,18Z,21Z)-tetracosahexaenoylcarnitine [cytosol] + L-carnitine [endoplasmic reticulum] <=> (6Z,9Z,12Z,15Z,18Z,21Z)-tetracosahexaenoylcarnitine [endoplasmic reticulum] + L-carnitine [cytosol]. solute carrier ((6Z,9Z,12Z,15Z,18Z,21Z)-tetracosahexaenoylcarnitine), encoded by SLC22A5.
- (6Z,9Z,12Z,15Z,18Z,21Z)-tetracosahexaenoyl-CoA + L-carnitine <=> (6Z,9Z,12Z,15Z,18Z,21Z)-tetracosahexaenoylcarnitine + CoA in the endoplasmic reticulum. carnitine O-acetyltransferase ((6Z,9Z,12Z,15Z,18Z,21Z)-tetracosahexaenoyl-CoA) (EC 2.3.1.7), encoded by CRAT.
- CoA + hexacosenoylcarnitine <=> hexacosenoyl-CoA + L-carnitine in the endoplasmic reticulum. carnitine O-acetyltransferase (hexacosenoylcarnitine) (EC 2.3.1.7), encoded by CRAT.

Genes: SLC22A5, CRAT, SLC25A20, CPT1A, CPT1C, CPT1B